D-Glutamine and D-glutamate metabolism in Clostridium jeddahitimonense
Subsystem of 1499684.0 (lanl/friendlyNets), a genome-scale metabolic model of Clostridium jeddahitimonense. It holds 3 reactions and 3 genes.
The model file names no subsystems; reactions are grouped by the subsystem or pathway that their identifiers have in BiGG, VMH, KEGG or MetaCyc, so a group may be only a fragment of its pathway.

1. UDP-N-acetylmuramate:L-alanine ligase (ADP-forming), EC 6.3.2.8
   UDP-MurNAc + ATP + L-Alanine => UDP-N-acetylmuramoyl-L-alanine + ADP + Phosphate + H+  (cytosol)
   Genes: WP_270808655.1

2. UDP-N-acetylmuramoyl-L-alanine:D-glutamate ligase(ADP-forming), EC 6.3.2.9
   ATP + D-Glutamate + UDP-N-acetylmuramoyl-L-alanine => ADP + Phosphate + H+ + UDP-N-acetylmuramoyl-L-alanyl-D-glutamate  (cytosol)
   Genes: WP_106999726.1

3. glutamate racemase, EC 5.1.1.3
   L-Glutamate <=> D-Glutamate  (cytosol)
   Genes: WP_117796281.1

Genes: WP_270808655.1, WP_106999726.1, WP_117796281.1